Bifidobacterium_35 (cgj-tang/MAMBO_MCMC_run): Thiamine metabolism
Organism: an organism or community that the file does not name
7 reactions and 8 genes.
The model file names no subsystems; reactions are grouped by the subsystem or pathway that their identifiers have in BiGG, VMH, KEGG or MetaCyc, so a group may be only a fragment of its pathway.

- Pyruvate + H+ + Glyceraldehyde3-phosphate => CO2 + 1-deoxy-D-xylulose5-phosphate in the cytosol_0. 1-Deoxy-D-xylulose-5-phosphate pyruvate-lyase (carboxylating) (EC 2.2.1.7), encoded by kb|g.26897.CDS.159.
- H2O + Thiamin => H+ + Toxopyrimidine + 4-Methyl-5--2-hydroxyethyl-thiazole in the cytosol_0. Thiamin hydrolase (EC 3.5.99.2), encoded by (kb|g.26897.CDS.1416) or (kb|g.26897.CDS.1148).
- ATP + Toxopyrimidine <=> ADP + 4-Amino-5-phosphomethyl-2-methylpyrimidine in the cytosol_0. ATP:4-amino-5-hydroxymethyl-2-methylpyrimidine 5-phosphotransferase (EC 2.7.1.49), encoded by kb|g.26897.CDS.339.
- ATP + 4-Amino-5-phosphomethyl-2-methylpyrimidine <=> ADP + 4-Amino-2-methyl-5-diphosphomethylpyrimidine in the cytosol_0. ATP:4-amino-2-methyl-5-phosphomethylpyrimidine phosphotransferase (EC 2.7.4.7), encoded by kb|g.26897.CDS.339.
- H+ + 4-Methyl-5--2-phosphoethyl-thiazole + 4-Amino-2-methyl-5-diphosphomethylpyrimidine <=> PPi + Thiamine phosphate in the cytosol_0. 2-Methyl-4-amino-5-hydroxymethylpyrimidine-diphosphate:4-methyl-5- (EC 2.5.1.3), encoded by (kb|g.26897.CDS.1309) or (kb|g.26897.CDS.46).
- ATP + 4-Methyl-5--2-hydroxyethyl-thiazole <=> ADP + 4-Methyl-5--2-phosphoethyl-thiazole in the cytosol_0. ATP:4-methyl-5-(2-hydroxyethyl)-thiazole 2-phosphotransferase (EC 2.7.1.50), encoded by kb|g.26897.CDS.903.
- ATP + Thiamin <=> AMP + TPP in the cytosol_0. ATP:thiamin pyrophosphotransferase (EC 2.7.6.2), encoded by kb|g.26897.CDS.47.

Genes: kb|g.26897.CDS.159, kb|g.26897.CDS.339, kb|g.26897.CDS.1416, kb|g.26897.CDS.1148, kb|g.26897.CDS.1309, kb|g.26897.CDS.46, kb|g.26897.CDS.47, kb|g.26897.CDS.903